Pentose phosphate pathway in Bifidobacterium breve MCC 1605
Subsystem of AGORA2 Bifidobacterium breve MCC 1605, a genome-scale metabolic model of Bifidobacterium breve MCC 1605, version 2.01. It holds 17 reactions and 15 genes.

- ATP + 2-deoxy-D-ribose => 2-deoxy-D-ribose 5-phosphate(2-) + ADP + H+ in the cytosol. Deoxyribokinase (EC 2.7.1.15), encoded by BBM1605_RS08540 or BBM1605_RS03500.
- Sedoheptulose 1,7-bisphosphate <=> Dihydroxyacetone phosphate + D-Erythrose 4-phosphate in the cytosol. Sedoheptulose 1,7-bisphosphate D-glyceraldehyde-3-phosphate-lyase (EC 4.1.2.13), encoded by BBM1605_RS02515.
- Glyceraldehyde 3-phosphate + Sedoheptulose 7-phosphate <=> D-Erythrose 4-phosphate + D-Fructose 6-phosphate in the cytosol. Transaldolase (EC 2.2.1.2), encoded by BBM1605_RS00250.
- D-Erythrose 4-phosphate + D-xylulose 5-phosphate(2-) <=> D-Fructose 6-phosphate + Glyceraldehyde 3-phosphate in the cytosol. Transketolase (EC 2.2.1.1), encoded by BBM1605_RS00255.
- alpha-D-Ribose 5-phosphate + D-xylulose 5-phosphate(2-) <=> Glyceraldehyde 3-phosphate + Sedoheptulose 7-phosphate in the cytosol. Transketolase (EC 2.2.1.1), encoded by BBM1605_RS00255.
- beta-D-glucose 6-phosphate + NADP+ <=> 6-phospho-D-glucono-1,5-lactone + H+ + NADPH in the cytosol. beta-D-Glucose-6-phosphateNADP+ 1-oxoreductase (EC 1.1.1.49), encoded by BBM1605_RS01965.
- 6-phospho-D-glucono-1,5-lactone + H2O => 6-Phospho-D-gluconate + H+ in the cytosol. 6-Phosphogluconolactonase (EC 3.1.1.31), encoded by BBM1605_RS01975.
- 6-Phospho-D-gluconate + NADP+ => CO2 + NADPH + D-ribulose 5-phosphate(2-) in the cytosol. Phosphogluconate Dehydrogenase (EC 1.1.1.351, 1.1.1.44), encoded by BBM1605_RS01980.
- D-ribulose 5-phosphate(2-) <=> D-xylulose 5-phosphate(2-) in the cytosol. Ribulose 5-Phosphate 3-Epimerase (EC 5.1.3.1), encoded by BBM1605_RS00720 or BBM1605_RS07295.
- phosphate + D-xylulose 5-phosphate(2-) => Acetyl phosphate + Glyceraldehyde 3-phosphate + H2O in the cytosol. D-Xylulose 5-phosphate D-glyceraldehyde-3-phosphate-lyase (EC 4.1.2.22), encoded by BBM1605_RS09645.
- alpha-D-Ribose 5-phosphate <=> D-ribulose 5-phosphate(2-) in the cytosol. Ribose-5-Phosphate Isomerase (EC 5.3.1.6), encoded by BBM1605_RS04085.
- 6-Phospho-D-gluconate + NAD+ => CO2 + NADH + D-ribulose 5-phosphate(2-) in the cytosol. phosphogluconate dehydrogenase, NAD-dependent, encoded by BBM1605_RS01980.
- D-Glucose 6-phosphate + NADP+ => 6-phospho-D-glucono-1,5-lactone + H+ + NADPH in the cytosol. glucose 6-phosphate dehydrogenase, encoded by BBM1605_RS01965.
- ATP + D-ribose => ADP + H+ + alpha-D-Ribose 5-phosphate in the cytosol. Ribokinase (EC 2.7.1.15), encoded by BBM1605_RS08540 or BBM1605_RS03500.
- ATP + alpha-D-Ribose 5-phosphate <=> AMP + H+ + 5-Phospho-alpha-D-ribose 1-diphosphate in the cytosol. Phosphoribosylpyrophosphate Synthetase (EC 2.7.6.1), encoded by BBM1605_RS01645 or BBM1605_RS09720.
- NAD+ + xylitol <=> H+ + NADH + D-xylulose in the cytosol. Xylitol Dehydrogenase (D-Xyulose-Forming) (EC 1.1.1.9), encoded by BBM1605_RS03850.
- ATP + D-xylulose => ADP + H+ + D-xylulose 5-phosphate(2-) in the cytosol. Xylulokinase (EC 2.7.1.17), no gene assigned.

Genes: BBM1605_RS08540, BBM1605_RS03500, BBM1605_RS02515, BBM1605_RS01965, BBM1605_RS01980, BBM1605_RS01975, BBM1605_RS01645, BBM1605_RS09720, BBM1605_RS00720, BBM1605_RS07295, BBM1605_RS04085, BBM1605_RS00250, BBM1605_RS00255, BBM1605_RS09645, BBM1605_RS03850